A KEGG organism pathway
Organism: Thermotoga petrophila RKU-10 (Prokaryotes > Bacteria > Thermotogota > Thermotoga)
Genes are placed on KEGG's reference pathway by orthology. The organism may not use every step.

## Reaction sequence 1 (genes listed for only part of it)
1) IMP => Xanthosine 5'-phosphate. IMP + NAD+ + H2O <=> Xanthosine 5'-phosphate + NADH + H+ (R01130, EC 1.1.1.205). Catalysed by IMP dehydrogenase: Tnap_1456.
2) Xanthosine 5'-phosphate => GMP. ATP + Xanthosine 5'-phosphate + Ammonia <=> AMP + Diphosphate + GMP (R01230, EC 6.3.5.2). Catalysed by GMP synthase (glutamine-hydrolysing): Tnap_1007. Alternatively: ATP + Xanthosine 5'-phosphate + L-Glutamine + H2O <=> AMP + Diphosphate + GMP + L-Glutamate (R01231, EC 6.3.5.2). Catalysed by GMP synthase (glutamine-hydrolysing): Tnap_1007.
3) GMP <=> GDP. ATP + GMP <=> ADP + GDP (R00332, EC 2.7.4.8). Catalysed by guanylate kinase: Tnap_1117.
4) GDP <=> GTP. Reaction R00330. No gene is listed for this step.

## Reaction sequence 2 (genes listed for only part of it)
1) IMP => N6-(1,2-Dicarboxyethyl)-AMP. GTP + IMP + L-Aspartate <=> GDP + Orthophosphate + N6-(1,2-Dicarboxyethyl)-AMP (R01135, EC 6.3.4.4). Catalysed by adenylosuccinate synthase: Tnap_1669.
2) N6-(1,2-Dicarboxyethyl)-AMP => AMP. N6-(1,2-Dicarboxyethyl)-AMP <=> Fumarate + AMP (R01083, EC 4.3.2.2). Catalysed by adenylosuccinate lyase: Tnap_1670.
3) AMP <=> ADP. ATP + AMP <=> 2 ADP (R00127, EC 2.7.4.3). Catalysed by adenylate kinase: Tnap_1330.
4) ADP <=> ATP. Reaction R00331. No gene is listed for this step.

## Reaction sequence 3 (genes listed for only part of it)
1) UMP <=> UDP. ATP + UMP <=> ADP + UDP (R00158, EC 2.7.4.22). Catalysed by uridylate kinase: Tnap_1203.
2) UDP <=> UTP. Reaction R00156. No gene is listed for this step.
3) UTP => CTP. ATP + UTP + Ammonia <=> ADP + Orthophosphate + CTP (R00571, EC 6.3.4.2). Catalysed by CTP synthase: Tnap_0126. Alternatively: ATP + UTP + L-Glutamine + H2O <=> ADP + Orthophosphate + CTP + L-Glutamate (R00573, EC 6.3.4.2). Catalysed by CTP synthase: Tnap_0126.
4) CTP <=> CDP. Reaction R00570. No gene is listed for this step.

## Reaction sequence 4 (genes listed for only part of it)
1) GMP => Guanosine. GMP + H2O <=> Guanosine + Orthophosphate (R01227, EC 3.1.3.5). Catalysed by 5'/3'-nucleotidase: Tnap_1144; 5'-nucleotidase / UDP-sugar diphosphatase: Tnap_0635.
2) Guanosine <=> Guanine. Guanosine + Orthophosphate <=> Guanine + alpha-D-Ribose 1-phosphate (R02147, EC 2.4.2.1). Catalysed by purine-nucleoside phosphorylase: Tnap_1070, Tnap_1211.
3) Guanine => Xanthine. Reaction R01676. No gene is listed for this step.
4) Xanthine => Urate. Reaction R02103 or R02107. No gene is listed for this step.

## Further reactions
- ADP => dADP. dADP + Thioredoxin disulfide + H2O <=> Thioredoxin + ADP (R02017, EC 1.17.4.1). Catalysed by ribonucleoside-diphosphate reductase alpha chain: Tnap_0748.
- GDP => dGDP. dGDP + Thioredoxin disulfide + H2O <=> GDP + Thioredoxin (R02019, EC 1.17.4.1). Catalysed by ribonucleoside-diphosphate reductase alpha chain: Tnap_0748.
- CDP => dCDP. dCDP + Thioredoxin disulfide + H2O <=> Thioredoxin + CDP (R02024, EC 1.17.4.1). Catalysed by ribonucleoside-diphosphate reductase alpha chain: Tnap_0748.
- UDP <=> dUDP. dUDP + Thioredoxin disulfide + H2O <=> Thioredoxin + UDP (R02018, EC 1.17.4.1). Catalysed by ribonucleoside-diphosphate reductase alpha chain: Tnap_0748.
- dUMP => dTMP. 5,10-Methylenetetrahydrofolate + dUMP + NADPH + H+ <=> Tetrahydrofolate + dTMP + NADP+ (R06613, EC 2.1.1.148). Catalysed by thymidylate synthase (FAD): Tnap_0231.
- dTMP => dTDP. ATP + dTMP <=> ADP + dTDP (R02094, EC 2.7.4.9). Catalysed by dTMP kinase: Tnap_1666.
- IMP => Inosine. IMP + H2O <=> Inosine + Orthophosphate (R01126, EC 3.1.3.5). Catalysed by 5'/3'-nucleotidase: Tnap_1144; 5'-nucleotidase / UDP-sugar diphosphatase: Tnap_0635.
- AMP => Adenosine. AMP + H2O <=> Adenosine + Orthophosphate (R00183, EC 3.1.3.5). Catalysed by 5'/3'-nucleotidase: Tnap_1144; 5'-nucleotidase / UDP-sugar diphosphatase: Tnap_0635.
- Inosine <=> Hypoxanthine. Inosine + Orthophosphate <=> Hypoxanthine + alpha-D-Ribose 1-phosphate (R01863, EC 2.4.2.1). Catalysed by purine-nucleoside phosphorylase: Tnap_1070, Tnap_1211.
- Adenine <=> AMP. AMP + Diphosphate <=> Adenine + 5-Phospho-alpha-D-ribose 1-diphosphate (R00190, EC 2.4.2.7). Catalysed by adenine phosphoribosyltransferase: Tnap_1419.
- Hypoxanthine => IMP. IMP + Diphosphate <=> Hypoxanthine + 5-Phospho-alpha-D-ribose 1-diphosphate (R01132, EC 2.4.2.8). Catalysed by hypoxanthine phosphoribosyltransferase: Tnap_0836.
- dGMP => Deoxyguanosine. dGMP + H2O <=> Deoxyguanosine + Orthophosphate (R01968, EC 3.1.3.5). Catalysed by 5'/3'-nucleotidase: Tnap_1144; 5'-nucleotidase / UDP-sugar diphosphatase: Tnap_0635.
- Deoxyguanosine <=> Guanine. Deoxyguanosine + Orthophosphate <=> Guanine + 2-Deoxy-D-ribose 1-phosphate (R01969, EC 2.4.2.1). Catalysed by purine-nucleoside phosphorylase: Tnap_1070, Tnap_1211.
- Guanine => GMP. GMP + Diphosphate <=> Guanine + 5-Phospho-alpha-D-ribose 1-diphosphate (R01229, EC 2.4.2.8). Catalysed by hypoxanthine phosphoribosyltransferase: Tnap_0836.
- dGMP <=> dGDP. ATP + dGMP <=> ADP + dGDP (R02090, EC 2.7.4.8). Catalysed by guanylate kinase: Tnap_1117.
- Uracil => UMP. UMP + Diphosphate <=> Uracil + 5-Phospho-alpha-D-ribose 1-diphosphate (R00966, EC 2.4.2.9). Catalysed by uracil phosphoribosyltransferase: Tnap_0519.
- UMP => Uridine. UMP + H2O <=> Uridine + Orthophosphate (R00963, EC 3.1.3.5). Catalysed by 5'/3'-nucleotidase: Tnap_1144; 5'-nucleotidase / UDP-sugar diphosphatase: Tnap_0635.
- Uridine => UMP. ATP + Uridine <=> ADP + UMP (R00964, EC 2.7.1.48). Catalysed by uridine kinase: Tnap_0549.
- Uridine => UMP. GTP + Uridine <=> GDP + UMP (R00968, EC 2.7.1.48). Catalysed by uridine kinase: Tnap_0549.
- Uridine <=> Uracil. Uridine + Orthophosphate <=> Uracil + alpha-D-Ribose 1-phosphate (R01876, EC 2.4.2.2). Catalysed by pyrimidine-nucleoside phosphorylase: Tnap_1153.
- CMP => Cytidine. CMP + H2O <=> Cytidine + Orthophosphate (R00511, EC 3.1.3.5). Catalysed by 5'/3'-nucleotidase: Tnap_1144; 5'-nucleotidase / UDP-sugar diphosphatase: Tnap_0635.
- Cytidine => CMP. ATP + Cytidine <=> ADP + CMP (R00513, EC 2.7.1.48). Catalysed by uridine kinase: Tnap_0549.
- CMP <=> CDP. ATP + CMP <=> ADP + CDP (R00512, EC 2.7.4.25). Catalysed by CMP/dCMP kinase: Tnap_1369.
- Cytidine => CMP. GTP + Cytidine <=> GDP + CMP (R00517, EC 2.7.1.48). Catalysed by uridine kinase: Tnap_0549.
- Cytidine => Uridine. Cytidine + H2O <=> Uridine + Ammonia (R01878, EC 3.5.4.5). Catalysed by cytidine deaminase: Tnap_0081.
- Cytidine <=> Cytosine. Cytidine + Orthophosphate <=> Cytosine + alpha-D-Ribose 1-phosphate (R02296, EC 2.4.2.2). Catalysed by pyrimidine-nucleoside phosphorylase: Tnap_1153.
- dCMP => dUMP. dCMP + H2O <=> dUMP + Ammonia (R01663, EC 3.5.4.12). Catalysed by dCMP deaminase: Tnap_0196.
- dUMP => dUDP. ATP + dUMP <=> ADP + dUDP (R02098, EC 2.7.4.9). Catalysed by dTMP kinase: Tnap_1666.
- dUMP => Deoxyuridine. dUMP + H2O <=> Deoxyuridine + Orthophosphate (R02102, EC 3.1.3.5). Catalysed by 5'/3'-nucleotidase: Tnap_1144; 5'-nucleotidase / UDP-sugar diphosphatase: Tnap_0635.
- Deoxyuridine => dUMP. ATP + Deoxyuridine <=> ADP + dUMP (R02099, EC 2.7.1.21). Catalysed by thymidine kinase: Tnap_0193.
- dCMP => Deoxycytidine. dCMP + H2O <=> Deoxycytidine + Orthophosphate (R01664, EC 3.1.3.5). Catalysed by 5'/3'-nucleotidase: Tnap_1144; 5'-nucleotidase / UDP-sugar diphosphatase: Tnap_0635.
- dCMP <=> dCDP. ATP + dCMP <=> ADP + dCDP (R01665, EC 2.7.4.25). Catalysed by CMP/dCMP kinase: Tnap_1369.
- Deoxycytidine => Deoxyuridine. Deoxycytidine + H2O <=> Deoxyuridine + Ammonia (R02485, EC 3.5.4.5). Catalysed by cytidine deaminase: Tnap_0081.
- dTMP => Thymidine. dTMP + H2O <=> Thymidine + Orthophosphate (R01569, EC 3.1.3.5). Catalysed by 5'/3'-nucleotidase: Tnap_1144; 5'-nucleotidase / UDP-sugar diphosphatase: Tnap_0635.
- Thymidine => dTMP. ATP + Thymidine <=> ADP + dTMP (R01567, EC 2.7.1.21). Catalysed by thymidine kinase: Tnap_0193.
- Thymidine <=> Thymine. Thymidine + Orthophosphate <=> Thymine + 2-Deoxy-D-ribose 1-phosphate (R01570, EC 2.4.2.2). Catalysed by pyrimidine-nucleoside phosphorylase: Tnap_1153.
- dTTP => dTMP. dTTP + H2O <=> dTMP + Diphosphate (R11323, EC 3.6.1.9, 3.6.1.-). Catalysed by nucleoside triphosphate diphosphatase: Tnap_0014; nucleoside triphosphate pyrophosphatase: Tnap_1252.
- Adenosine <=> Adenine. Adenosine + Orthophosphate <=> Adenine + alpha-D-Ribose 1-phosphate (R01561, EC 2.4.2.1). Catalysed by purine-nucleoside phosphorylase: Tnap_1070, Tnap_1211.
- Xanthine => Xanthosine 5'-phosphate. Xanthosine 5'-phosphate + Diphosphate <=> Xanthine + 5-Phospho-alpha-D-ribose 1-diphosphate (R02142, EC 2.4.2.8). Catalysed by hypoxanthine phosphoribosyltransferase: Tnap_0836.
- Xanthosine 5'-phosphate => Xanthosine. Xanthosine 5'-phosphate + H2O <=> Xanthosine + Orthophosphate (R02719, EC 3.1.3.5). Catalysed by 5'/3'-nucleotidase: Tnap_1144; 5'-nucleotidase / UDP-sugar diphosphatase: Tnap_0635.
- Xanthosine <=> Xanthine. Xanthosine + Orthophosphate <=> Xanthine + alpha-D-Ribose 1-phosphate (R02297, EC 2.4.2.1). Catalysed by purine-nucleoside phosphorylase: Tnap_1070, Tnap_1211.
- ATP => ADP. ATP + H2O <=> ADP + Orthophosphate (R00086, EC 3.6.1.15). Catalysed by nucleoside-triphosphatase: Tnap_0667.
- ATP => AMP. ATP + H2O <=> AMP + Diphosphate (R00087, EC 3.6.1.9). Catalysed by nucleoside triphosphate diphosphatase: Tnap_0014.
- ATP => dATP. ATP + Formate <=> dATP + CO2 + H2O (R11634, EC 1.1.98.6). Catalysed by ribonucleoside-triphosphate reductase (formate): Tnap_0176.
- GTP => GMP. GTP + H2O <=> GMP + Diphosphate (R00426, EC 3.6.1.9). Catalysed by nucleoside triphosphate diphosphatase: Tnap_0014.
- GTP => dGTP. GTP + Formate <=> dGTP + CO2 + H2O (R11633, EC 1.1.98.6). Catalysed by ribonucleoside-triphosphate reductase (formate): Tnap_0176.
- UTP => UMP. UTP + H2O <=> UMP + Diphosphate (R00662, EC 3.6.1.9, 3.6.1.-). Catalysed by nucleoside triphosphate diphosphatase: Tnap_0014; nucleoside triphosphate pyrophosphatase: Tnap_1252.
- UTP => dUTP. UTP + Formate <=> dUTP + CO2 + H2O (R11635, EC 1.1.98.6). Catalysed by ribonucleoside-triphosphate reductase (formate): Tnap_0176.
- CTP => CMP. CTP + H2O <=> CMP + Diphosphate (R00515, EC 3.6.1.9, 3.6.1.-). Catalysed by nucleoside triphosphate diphosphatase: Tnap_0014; nucleoside triphosphate pyrophosphatase: Tnap_1252.
- CTP => dCTP. CTP + Formate <=> dCTP + CO2 + H2O (R11636, EC 1.1.98.6). Catalysed by ribonucleoside-triphosphate reductase (formate): Tnap_0176.
- XTP => Xanthosine 5'-phosphate. XTP + H2O <=> Xanthosine 5'-phosphate + Diphosphate (R02720, EC 3.6.1.66). Catalysed by XTP/dITP diphosphohydrolase: Tnap_0789.
- dITP => 2'-Deoxyinosine 5'-phosphate. dITP + H2O <=> 2'-Deoxyinosine 5'-phosphate + Diphosphate (R03531, EC 3.6.1.66). Catalysed by XTP/dITP diphosphohydrolase: Tnap_0789.
- 2'-Deoxyinosine 5'-phosphate => Deoxyinosine. 2'-Deoxyinosine 5'-phosphate + H2O <=> Deoxyinosine + Orthophosphate (R12958, EC 3.1.3.5). Catalysed by 5'/3'-nucleotidase: Tnap_1144; 5'-nucleotidase / UDP-sugar diphosphatase: Tnap_0635.
- Deoxyinosine <=> Hypoxanthine. Deoxyinosine + Orthophosphate <=> Hypoxanthine + 2-Deoxy-D-ribose 1-phosphate (R02748, EC 2.4.2.1). Catalysed by purine-nucleoside phosphorylase: Tnap_1070, Tnap_1211.
- dAMP <=> dADP. ATP + dAMP <=> ADP + dADP (R01547, EC 2.7.4.3). Catalysed by adenylate kinase: Tnap_1330.
- dAMP => Deoxyadenosine. dAMP + H2O <=> Deoxyadenosine + Orthophosphate (R02088, EC 3.1.3.5). Catalysed by 5'/3'-nucleotidase: Tnap_1144; 5'-nucleotidase / UDP-sugar diphosphatase: Tnap_0635.
- Deoxyadenosine <=> Adenine. Deoxyadenosine + Orthophosphate <=> Adenine + 2-Deoxy-D-ribose 1-phosphate (R02557, EC 2.4.2.1). Catalysed by purine-nucleoside phosphorylase: Tnap_1070, Tnap_1211.

Name of this pathway: Nucleotide metabolism - Thermotoga petrophila RKU-10
KEGG pathway tnp01232
Class: Pathway map
